Cardiolipin Biosynthesis CL(a-13:0/i-18:0/a-17:0/a-21:0)[rac] (SMP0522534)

Organism: Mus musculus
Category: Metabolite Pathway / Metabolic

Reactions among these elements:
1. Dihydroxyacetone phosphate + NADH => Glycerol 3-phosphate + NAD; enzyme: Glycerol-3-phosphate dehydrogenase [NAD(+)], cytoplasmic (Gpd1)
2. Anteisotridecanoyl-CoA + Glycerol 3-phosphate => Coenzyme A + LysoPA(a-13:0/0:0); enzyme: Glycerol-3-phosphate acyltransferase
3. LysoPA(a-13:0/0:0) + Isooctadecanoyl-CoA => PA(a-13:0/i-18:0) + Coenzyme A; enzyme: 1-Acyl-sn-glycerol-3-phosphate acyltransferase epsilon
4. Cytidine triphosphate + PA(a-13:0/i-18:0) => Pyrophosphate + CDP-DG(a-13:0/i-18:0); enzyme: Phosphatidate cytidylyltransferase 2
5. CDP-DG(a-13:0/i-18:0) + Glycerol 3-phosphate => PGP(a-13:0/i-18:0) + Cytidine monophosphate; enzyme: CDP-diacylglycerol--glycerol-3-phosphate 3-phosphatidyltransferase, mitochondrial

Proteins:
Glycerol-3-phosphate dehydrogenase [NAD(+)], cytoplasmic (Gpd1, P13707); Glycerol-3-phosphate dehydrogenase [NAD(+)], cytoplasmic (Gpd1, Q5DTS5); 1-Acyl-sn-glycerol-3-phosphate acyltransferase epsilon (Agpat5, Q9D1E8); 1-acyl-sn-glycerol-3-phosphate acyltransferase epsilon (Agpat5, Q8CGN6); Phosphatidate cytidylyltransferase 2 (Cds2, Q99L43); Phosphatidate cytidylyltransferase 2 (Cds2, Q6NSU1); CDP-diacylglycerol--glycerol-3-phosphate 3-phosphatidyltransferase, mitochondrial (Pgs1, Q8BHF7); CDP-diacylglycerol--glycerol-3-phosphate 3-phosphatidyltransferase, mitochondrial (Pgs1, Q8R4R7); Phosphatidylglycerophosphatase and protein-tyrosine phosphatase 1 (Ptpmt1, Q66GT5); Phosphatidylglycerophosphatase and protein-tyrosine phosphatase 1 (Ptpmt1, Q9D622); Glycerol-3-phosphate acyltransferase; Cardiolipin synthase

Genes in the diagram:
Gpam, Crls1

Metabolites:
Anteisotridecanoyl-CoA; CDP-DG(a-13:0/i-18:0); CDP-DG(a-17:0/a-21:0); Coenzyme A; Cytidine monophosphate; Cytidine triphosphate; Dihydroxyacetone phosphate; Glycerol 3-phosphate; Hydrogen Ion; Isooctadecanoyl-CoA; LysoPA(a-13:0/0:0); NAD; NADH; PA(a-13:0/i-18:0); PG(16:0/16:0); PGP(a-13:0/i-18:0); Phosphate; Pyrophosphate; Water

Description:
Cardiolipin (CL) is an important component of the inner mitochondrial membrane where it constitutes about 20% of the total lipid composition. It is essential for the optimal function of numerous enzymes that are involved in mitochondrial energy metabolism (Wikipedia). Cardiolipin biosynthesis occurs mainly in the mitochondria, but there also exists an alternative synthesis route for CDP-diacylglycerol that takes place in the endoplasmic reticulum. This second route may supplement this pathway. All membrane-localized enzymes are coloured dark green in the image. First, dihydroxyacetone phosphate (or glycerone phosphate) from glycolysis is used by the cytosolic enzyme glycerol-3-phosphate dehydrogenase [NAD(+)] to synthesize sn-glycerol 3-phosphate. Second, the mitochondrial outer membrane enzyme glycerol-3-phosphate acyltransferase esterifies an acyl-group to the sn-1 position of sn-glycerol 3-phosphate to form 1-acyl-sn-glycerol 3-phosphate (lysophosphatidic acid or LPA). Third, the enzyme 1-acyl-sn-glycerol-3-phosphate acyltransferase converts LPA into phosphatidic acid (PA or 1,2-diacyl-sn-glycerol 3-phosphate) by esterifying an acyl-group to the sn-2 position of the glycerol backbone. PA is then transferred to the inner mitochondrial membrane to continue cardiolipin synthesis. Fourth, magnesium-dependent phosphatidate cytidylyltransferase catalyzes the conversion of PA into CDP-diacylglycerol. Fifth, CDP-diacylglycerol--glycerol-3-phosphate 3-phosphatidyltransferase synthesizes phosphatidylglycerophosphate (PGP). Sixth, phosphatidylglycerophosphatase and protein-tyrosine phosphatase dephosphorylates PGP to form phosphatidylglycerol (PG). Last, cardiolipin synthase catalyzes the synthesis of cardiolipin by transferring a phosphatidyl group from a second CDP-diacylglycerol to PG. It requires a divalent metal cation cofactor.

References:
PMID 3027100, PMID 3755721, PMID 3015943, PMID 1721057, PMID 16682971, PMID 16141072